Cardiolipin Biosynthesis CL(18:3(9Z,12Z,15Z)/18:3(9Z,12Z,15Z)/18:3(9Z,12Z,15Z)/22:0) (SMP0082111, PW083127)

Organism: Arabidopsis thaliana
Category: Metabolite Pathway / Metabolic

Summary
Cardiolipin (CL) is an important component of the inner mitochondrial membrane, and it is essential for the optimal function of numerous enzymes that are involved in mitochondrial energy metabolism (Wikipedia). Cardiolipin biosynthesis occurs mainly in the mitochondria. All membrane-localized enzymes are coloured dark green in the image. First, dihydroxyacetone phosphate (or glycerone phosphate) from glycolysis is used by the chloroplastic enzyme glycerol-3-phosphate dehydrogenase [NAD(+)] to synthesize sn-glycerol 3-phosphate. Second, the mitochondrial enzyme glycerol-3-phosphate acyltransferase esterifies an acyl-group to the sn-1 position of sn-glycerol 3-phosphate to form 1-acyl-sn-glycerol 3-phosphate (lysophosphatidic acid or LPA). Third, the enzyme 1-acyl-sn-glycerol-3-phosphate acyltransferase converts LPA into phosphatidic acid (PA or 1,2-diacyl-sn-glycerol 3-phosphate) by esterifying an acyl-group to the sn-2 position of the glycerol backbone. PA is then transferred to the inner mitochondrial membrane to continue cardiolipin synthesis. Fourth, magnesium-dependent phosphatidate cytidylyltransferase catalyzes the conversion of PA into CDP-diacylglycerol. Fifth, CDP-diacylglycerol--glycerol-3-phosphate 3-phosphatidyltransferase synthesizes phosphatidylglycerophosphate (PGP). Sixth, phosphatidylglycerophosphatase and protein-tyrosine phosphatase dephosphorylates PGP to form phosphatidylglycerol (PG). Last, cardiolipin synthase catalyzes the synthesis of cardiolipin by transferring a phosphatidyl group from a second CDP-diacylglycerol to PG. It requires a divalent metal cation cofactor.

Reactions and transport
1. NADH + Dihydroxyacetone phosphate + Hydrogen Ion => NAD + Glycerol 3-phosphate; catalyst: Glycerol-3-phosphate dehydrogenase [NAD(+)], chloroplastic (DHAPRD)
2. alpha-Linolenoyl-CoA + Glycerol 3-phosphate => Coenzyme A + LPA(18:3(9Z,12Z,15Z)/0:0); catalyst: glycerol-3-phosphate acyltransferase 1 (GPAT1)
3. alpha-Linolenoyl-CoA + LPA(18:3(9Z,12Z,15Z)/0:0) => Coenzyme A + PA(18:3(9Z,12Z,15Z)/18:3(9Z,12Z,15Z)); catalyst: 1-acyl-sn-glycerol-3-phosphate acyltransferase 3 (LPAT3)
4. Transport: PA(18:3(9Z,12Z,15Z)/18:3(9Z,12Z,15Z)) [Mitochondrial Outer Membrane] => PA(18:3(9Z,12Z,15Z)/18:3(9Z,12Z,15Z)) [Mitochondrial Inner Membrane]
5. Cytidine triphosphate + PA(18:3(9Z,12Z,15Z)/18:3(9Z,12Z,15Z)) => CDP-DG(18:3(9Z,12Z,15Z)/18:3(9Z,12Z,15Z)) + Pyrophosphate; catalyst: Phosphatidate cytidylyltransferase 1 (CDS1); EC 2.7.7.41
6. CDP-DG(18:3(9Z,12Z,15Z)/18:3(9Z,12Z,15Z)) + Glycerol 3-phosphate => Cytidine monophosphate + PGP(18:3(9Z,12Z,15Z)/18:3(9Z,12Z,15Z)); catalyst: CDP-diacylglycerol--glycerol-3-phosphate 3-phosphatidyltransferase 1, chloroplastic (PGP1); EC 2.7.8.5
7. Water + PGP(18:3(9Z,12Z,15Z)/18:3(9Z,12Z,15Z)) => PG(18:3(9Z,12Z,15Z)/18:3(9Z,12Z,15Z)) + Phosphate; catalyst: Putative dual specificity protein phosphatase DSP8 (AT2G35680)
8. CDP-DG(18:3(9Z,12Z,15Z)/22:0) + PG(18:3(9Z,12Z,15Z)/18:3(9Z,12Z,15Z)) => Cytidine monophosphate + CL(18:3(9Z,12Z,15Z)/18:3(9Z,12Z,15Z)/18:3(9Z,12Z,15Z)/22:0); catalyst: Cardiolipin synthase (CMP-forming), mitochondrial (CLS)

Linked pathways
Glycolysis via Dihydroxyacetone phosphate

Proteins
Cardiolipin synthase (CMP-forming), mitochondrial (CLS, Q93YW7); Phosphatidate cytidylyltransferase 1 (CDS1, O04928); 1-acyl-sn-glycerol-3-phosphate acyltransferase 3 (LPAT3, Q9SYC8); Putative dual specificity protein phosphatase DSP8 (AT2G35680, Q9ZQP1); glycerol-3-phosphate acyltransferase 1 (GPAT1, Q9SHJ5); CDP-diacylglycerol--glycerol-3-phosphate 3-phosphatidyltransferase 1, chloroplastic (PGP1, O80952); Glycerol-3-phosphate dehydrogenase [NAD(+)] 1, chloroplastic (DHAPRD, Q9SCX9)

Metabolites
CDP-DG(18:3(9Z,12Z,15Z)/18:3(9Z,12Z,15Z)); CDP-DG(18:3(9Z,12Z,15Z)/22:0); CL(18:3(9Z,12Z,15Z)/18:3(9Z,12Z,15Z)/18:3(9Z,12Z,15Z)/22:0); Coenzyme A; Cytidine monophosphate; Cytidine triphosphate; Dihydroxyacetone phosphate; Glycerol 3-phosphate; Hydrogen Ion; LPA(18:3(9Z,12Z,15Z)/0:0); NAD; NADH; PA(18:3(9Z,12Z,15Z)/18:3(9Z,12Z,15Z)); PG(18:3(9Z,12Z,15Z)/18:3(9Z,12Z,15Z)); PGP(18:3(9Z,12Z,15Z)/18:3(9Z,12Z,15Z)); Phosphate; Pyrophosphate; Water; alpha-Linolenoyl-CoA

References
PMID 22409430, PMID 22303259, PMID 9628582, PMID 27862469, PMID 14593172, PMID 12897259, PMID 11130712, PMID 14993207, PMID 9085581, PMID 12068104, PMID 10617197